One subsystem of Path2Models BMID000000141827, a genome-scale metabolic model of Hydrogenobaculum sp. 3684: 627 reactions.
The model assigns no subsystems; reactions are grouped by the KEGG pathway of their KEGG reaction, so a group may be only a fragment of its pathway. Arrows are two-way because the pipeline did not curate directions.

Boundary reactions, intracellular, both ways: butanedioic acid; acceptor; (2E)-but-2-enedioic acid; hydrogen donor; 3-Chloro-2-methyldienelactone; H2O; 3-Chloro-2-methylmaleylacetate; 2-Chloro-5-methyl-cis-dienelactone; 2-Chloro-5-methylmaleylacetate; (2R)-2-hydroxy-3-(phosphonatooxy)propanoate; adenosine 5'-{3-[1-(3-carbamoylpyridinio)-1,4-anhydro-D-ribitol-5-yl] diphosphate}; 2-oxo-3-(phosphonooxy)propanoic acid; adenosine 5'-{3-[1-(3-carbamoyl-1,4-dihydropyridin-1-yl)-1,4-anhydro-D-ribitol-5-yl] diphosphate}; H(+); ATP(3-); L-aspartate; adenosine 5'-(trihydrogen diphosphate); (2S)-2-azaniumyl-4-oxo-4-(phosphonatooxy)butanoate; N-{4-[(6aR)-3-amino-1-oxo-1,2,5,6,6a,7-hexahydroimidazo[1,5-f]pteridin-8(9H)-yl]benzoyl}-L-glutamate; aminoacetic acid; N-[4-({[(6S)-2-amino-4-oxo-3,4,5,6,7,8-hexahydropteridin-6-yl]methyl}amino)benzoyl]-L-glutamate; L-serine; (2S)-2-azaniumyl-4-(phosphonatooxy)butanoate; L-threonine; phosphate; (2S)-2-amino-4-oxobutanoic acid; 2'-O-phosphonatoadenosine 5'-{3-[1-(3-carbamoylpyridinio)-1,4-anhydro-D-ribitol-5-yl] diphosphate}; 2'-O-phosphonatoadenosine 5'-{3-[1-(3-carbamoyl-1,4-dihydropyridin-1-yl)-1,4-anhydro-D-ribitol-5-yl] diphosphate}; L-homoserine; dihydrolipoylprotein; lipoylprotein; 2,3-dihydroxy-3-(1H-indol-3-yl)propyl phosphate; L-tryptophan; D-glyceraldehyde 3-phosphate; (2R)-3-hydroxy-2-(phosphonatooxy)propanoate; acetate; 3'-phosphonatoadenosine 5'-{3-[(3R)-3-hydroxy-2,2-dimethyl-4-oxo-4-({3-oxo-3-[(2-sulfanylethyl)amino]propyl}amino)butyl] diphosphate}; 5'-O-phosphonatoadenosine; diphosphate; 3'-phosphonatoadenosine 5'-(3-{(3R)-4-[(3-{[2-(acetylsulfanyl)ethyl]amino}-3-oxopropyl)amino]-3-hydroxy-2,2-dimethyl-4-oxobutyl} diphosphate); reduced ferredoxin; dioxidocarbon; oxidized ferredoxin; pyruvate; (6S)-5-methyl-5,6,7,8-tetrahydrofolate; phosphoenolpyruvic acid; (2S)-2-hydroxybutanedioate; 2-oxobutanedioic acid; coenzyme M-coenzyme B heterodisulfide; dihydromethanophenazine; coenzyme B; 2-sulfanylethanesulfonate; 2-[(6E,10E,14E)-3,7,11,15,19-pentamethylicosa-6,10,14,18-tetraen-1-yloxy]phenazine; 1-(4-{(1R)-1-[(6S,7S)-2-amino-7-methyl-4-oxo-3,4,5,6,7,8-hexahydropteridin-6-yl]ethylamino}phenyl)-1-deoxy-5-O-[5-O-({[(1S)-1,3-dicarboxylatopropyl]oxy}phosphinato)-alpha-D-ribofuranosyl]-D-ribitol; 1-{4-[(6S,6aR,7R)-3-amino-6,7-dimethyl-1-oxo-1,2,5,6,6a,7-hexahydroimidazo[1,5-f]pteridin-8(9H)-yl]phenyl}-1-deoxy-5-O-[5-O-({[(1S)-1,3-dicarboxylatopropyl]oxy}phosphinato)-alpha-D-ribofuranosyl]-D-ribitol; citric acid; 3'-phosphonatoadenosine 5'-{3-[(3R)-4-({3-[(2-{[(3S)-3,4-dicarboxylato-3-hydroxybutanoyl]sulfanyl}ethyl)amino]-3-oxopropyl}amino)-3-hydroxy-2,2-dimethyl-4-oxobutyl] diphosphate}; O-acetyl-L-serine; hydrogen sulfide; L-cysteine; 2-oxopentanedioic acid; L-glutamate; 1,7-di-O-phosphonato-D-altro-hept-2-ulose; 3-hydroxy-2-oxopropyl phosphate; D-erythrose 4-phosphate; D-fructose 6-phosphate; D-xylulose 5-phosphate; 5-methylenefuran-2(5H)-one; (2Z)-4-oxopent-2-enoic acid; isocitrate; 4-nitrophenyl phosphate; 4-nitrophenol; 4-Fluoromuconolactone; (2Z)-4-oxohex-2-enedioate; Hydrofluoric acid; beta-D-fructofuranose 6-phosphate; beta-D-glucopyranose 6- phosphate; alpha-D-glucopyranose 6-phosphate; D-fructose 1,6-bis(dihydrogen phosphate); beta-D-fructofuranose 1,6-bisphosphate; cis-aconitate; 7-O-phosphonato-D-altro-hept-2-ulose; D-ribose 5-phosphate; 5-O-phosphonato-D-ribulose; [(2R,3S,4S,5R)-3,4,5-trihydroxy-6-oxooxan-2-yl]methyl phosphate; 6-O-phosphonato-D-gluconate; beta-D-glucopyranose; Polyphosphate; alpha-D-glucose; trans-4-carboxymethylenebut-2-en-4-olide; (2E)-[4-chloro-5-oxofuran-2(5H)-ylidene]acetic acid; 2-Chloromaleylacetate; (2E)-(5-oxofuran-2(5H)-ylidene)acetic acid; glycolate; glyoxylate; O2; dihydrogen peroxide; 2,5-Dichloro-carboxymethylenebut-2-en-4-olide; 2,5-dichloro-4-oxohex-2-enedioic acid; 5-O-phosphono-alpha-D-ribofuranose 1-(trihydrogen diphosphate); (2R)-2-hydroxy-1-oxopropane-1,3-diyl bis(phosphate); 5-Fluoromuconolactone; 3-[(4-amino-2-methylpyrimidin-5-yl)methyl]-5-[2-(diphosphooxy)ethyl]-4-methyl-1,3-thiazol-3-ium; 3-[(4-amino-2-methylpyrimidin-5-yl)methyl]-2-(3-carboxy-1-hydroxypropyl)-5-(2-diphosphoethyl)-4-methyl-1,3-thiazol-3-ium; Enzyme N6-(lipoyl)lysine; [Dihydrolipoyllysine-residue succinyltransferase] S-succinyldihydrolipoyllysine; 3'-phosphonatoadenosine 5'-{3-[(3R)-4-{[3-({2-[(3-carboxylatopropanoyl)sulfanyl]ethyl}amino)-3-oxopropyl]amino}-3-hydroxy-2,2-dimethyl-4-oxobutyl]diphosphate}; Enzyme N6-(dihydrolipoyl)lysine; 1-oxopropane-1,2,3-tricarboxylate; 2,3,5-Trichlorodienelactone; 2,3,5-Trichloromaleylacetate; 2,4-Diamino-6-nitrotoluene; 2,4-Diamino-6-hydroxylaminotoluene; (S)-2,3-dihydrodipicolinate; (2S)-2,3,4,5-tetrahydropyridine-2,6-dicarboxylate; (2S,6S)-2,6-diaminoheptanedioic acid; (2R,6S)-2,6-diaminoheptanedioate; L-lysine; Benzoyl phosphate; benzoate; hydrogencarbonate(1-); NH4(+); L-glutamine; L-asparagine; ammonium hydroxide; nitrite; ferricytochrome c; ferrocytochrome c; nucleoside triphosphate; nucleoside diphosphate; 5'-O-[({[(hydroxyphosphinato)oxy]phosphinato}oxy)phosphinato]inosine; inosine 5'-(trihydrogen diphosphate); 3'-phosphonatoadenosine 5'-{3-[(3R)-4-({3-[(2-{[(3S)-3-carboxylato-3-hydroxypropanoyl]sulfanyl}ethyl)amino]-3-oxopropyl}amino)-3-hydroxy-2,2-dimethyl-4-oxobutyl] diphosphate}; FAD; adenosine 5'-(3-{D-ribo-5-[7,8-dimethyl-2,4-dioxo-1,3,4,5-tetrahydrobenzo[g]pteridin-10(2H)-yl]-2,3,4-trihydroxypentyl} diphosphate); 3'-phosphonatoadenosine 5'-{3-[(3R)-4-{[3-({2-[(3-carboxylatoacetyl)sulfanyl]ethyl}amino)-3-oxopropyl]amino}-3-hydroxy-2,2-dimethyl-4-oxobutyl] diphosphate}; N-{4-[(6aR)-3-amino-1-oxo-1,2,5,6,6a,7-hexahydro-8H-imidazo[1,5-f]pteridin-10-ium-8-yl]benzoyl}-L-glutamate; N-[4-(N-{[(6S)-2-amino-4-oxo-3,4,5,6,7,8-hexahydropteridin-6-yl]methyl}formamido)benzoyl]-L-glutamate; 3-[(4-amino-2-methylpyrimidin-5-yl)methyl]-2-(1-hydroxyethyl)-5-(2-diphosphoethyl)-4-methyl-1,3-thiazol-3-ium; [Dihydrolipoyllysine-residue acetyltransferase] S-acetyldihydrolipoyllysine; 4-(phosphonooxy)-L-threonine; 4-hydroxy-L-threonine; (2S)-2-amino-3-oxo-4-(phosphonooxy)butanoic acid; 3-azaniumyl-2-oxopropyl phosphate; 1-deoxy-D-xylulose 5-phosphate; pyridoxine 5'-phosphate; D-glucopyranose 6-phosphate; 1D-myo-inositol 3-phosphate; 1D-myo-inositol 4-phosphate; myo-inositol.
Boundary reactions, intracellular, both ways: D-myo-inositol 1-phosphate; 5'-O-[({[(hydroxyphosphinato)oxy]phosphinato}oxy)phosphinato]cytidine; keto-3-deoxy-D-manno-oct-2-ulosonate; CMP-3-deoxy-D-manno-octulosonate; 3-deoxy-8-O-phosphonato-D-manno-oct-2-ulosonate; lipid A disaccharide; lipid IVa; uridine 5'-{3-[2-deoxy-2-(3-hydroxytetradecanamido)-3-O-(3-hydroxytetradecanoyl)-D-glucopyranosyl] diphosphate}; 2-deoxy-3-O-[(3R)-3-hydroxytetradecanoyl]-2-{[(3R)-3-hydroxytetradecanoyl]amino}-1-O-phosphonato-alpha-D-glucopyranose; uridine 5'-(trihydrogen diphosphate); (5R)-5-[(1R)-1-hydroxy-2-(phosphonatooxy)ethyl]-D-lyxopyranose; (KDO)-lipid IVA; (KDO)2-lipid IVA; 5'-O-phosphonatocytidine; adenine 5'-[3-(D-glycero-D-manno-heptopyranosyl) diphosphate]; adenine 5'-[3-(L-glycero-D-manno-heptopyranosyl) diphosphate]; D-arabinose 5-phosphate; holo-[acyl-carrier protein]; uridine 5'-{3-[2-amino-2-deoxy-3-O-(3-hydroxytetradecanoyl)-D-glucopyranosyl] diphosphate}; (3R)-3-Hydroxytetradecanoyl-[acyl-carrier protein]; UDP-3-O-(3-hydroxytetradecanoyl)-N-acetylglucosamine; uridine 5'-[3-(acetamido-2-deoxy-alpha-D-glucopyranosyl) diphosphate]; D-glycero-alpha-D-manno-Heptose 7-phosphate; chorismate; 4-amino-4-deoxychorismate; 4-aminobenzoate; tetrahydrofolyl-(Glu)n(0); N-[(4-{[(2-amino-4-oxo-3,4,5,6,7,8-hexahydropteridin-6-yl)methyl]amino}phenyl)carbonyl]-L-gamma-glutamyl-L-glutamic acid; 4-{[(2-amino-4-oxo-3,4,7,8-tetrahydropteridin-6-yl)methyl]amino}benzoate; N-(4-{[(2-amino-4-oxo-3,4,7,8-tetrahydropteridin-6-yl)methyl]amino}benzoyl)-L-glutamic acid; (2-amino-4-hydroxy-7,8-dihydropteridin-6-yl)methyl trihydrogen diphosphate; 2-amino-4-hydroxy-6-hydroxymethyl-7,8-dihydropteridine; (2R,3S)-3-(2-amino-4-oxo-3,4,7,8-tetrahydropteridin-6-yl)-2,3-dihydroxypropyl tetrahydrogen triphosphate; 2,5-Diamino-6-(5'-triphosphoryl-3',4'-trihydroxy-2'-oxopentyl)-amino-4-oxopyrimidine; N-(2,5-diamino-6-oxo-1,6-dihydropyrimidin-4-yl)-5-O-(hydroxy{[hydroxy(phosphonooxy)phosphoryl]oxy}phosphoryl)-beta-D-ribofuranosylamine; Formamidopyrimidine nucleoside triphosphate; formate; GTP(3-); 1-(2-amino-4-oxo-3,4,5,6,7,8-hexahydropteridin-6-yl)propane-1,2-dione; triphosphoric acid; (4aR,5aR,11aR,12aS)-8-amino-2,12,12-trihydroxy-4a,5a,6,9,11,11a,12,12a-octahydro[1,3,2]dioxaphosphinino[4',5':5,6]pyrano[3,2-g]pteridin-10(4H)-one 2-oxide; Sulfur donor; [(5aR,8R,9aR)-2-amino-4-oxo-6-sulfanyl-7-sulfido-3,5,5a,8,9a,10-hexahydro-4H-pyrano[3,2-g]pteridin-8-yl]methyl phosphate; UTP (3-); D-glucopyranose 1-phosphate; uridine 5'-[3-D-glucopyranosyl diphosphate]; UDP-alpha-D-glucuronate; uridine 5'-(3-{2-acetylamino-3-O-[(R)-1-carboxylatoethyl]-2-deoxy-D-glucopyranosyl} diphosphate); L-alanine; UDP-N-acetylmuramoyl-L-alanine; D-glutamate; UDP-N-acetylmuramoyl-L-alanyl-D-glutamate; L-tyrosine; 3-(4-hydroxyphenyl)-2-oxopropanoate; PHENYLALANINE; 2-oxo-3-phenylpropanoate; hydrogen selenide; trioxoselenate(2-); (2S)-2-amino-4-(methylseleno)butanoic acid; tRNA(Met); Selenomethionyl-tRNA(Met); Selenohomocysteine; 5-methyltetrahydropteroyltri-L-glutamate; tetrahydropteroyltri-L-glutamate; Methylselenic acid; Methaneselenol; 3,8,13,17-tetramethyl-5,10,15,20,22,24-hexahydroporphyrin-2,7,12,18-tetrapropanoate; [(3S)-3-amino-3-carboxypropyl](5'-deoxyadenosin-5'-yl)(methyl)sulfonium; 3,3'-(8,13-diethynyl-3,7,12,17-tetramethyl-5,10,15,20,22,24-hexahydroporphyrin-2,18-diyl)dipropanoate; L-methionine; 5'-deoxyadenosine; protoporphyrinate; iron(2+); (protoporphyrinato)iron(II); 3,3',3'',3'''-[3,8,13,17-tetrakis(carboxylatomethyl)-5,10,15,20,22,24-hexahydroporphyrin-2,7,12,18-tetrayl]tetrapropanoate; 3,8,13,18-tetrakis(carboxylatomethyl)-19-(hydroxymethyl)bilane-2,7,12,17-tetrapropanoate; 3,3',3'',3'''-[3,8,13,18-tetrakis(carboxylatomethyl)-5,10,15,20,22,24-hexahydroporphyrin-2,7,12,17-tetrayl]tetrapropanoate; 3,8,13,18-tetramethyl-5,10,15,20,22,24-hexahydroporphyrin-2,7,12,17-tetrapropanoate; 3-[5-(azaniumylmethyl)-4-(carboxylatomethyl)-1H-pyrrol-3-yl]propanoate; 5-amino-4-oxopentanoic acid; (S)-4-amino-5-oxopentanoic acid; Glu-tRNA(Glu); tRNA(Glu); Hemoglobin; Globin; biliverdin; CO; iron(3+); 2'-deoxyguanosine 5'-(trihydrogen diphosphate); thioredoxin disulfide; guanosine 5'-(trihydrogen diphosphate); thioredoxin dithiol; 5-O-phosphonato-beta-D-ribofuranosylaminium; N(1)-(5-phospho-D-ribosyl)glycinamide; N(2)-formyl-N(1)-(5-phospho-D-ribosyl)glycinamide; 2-(formamido)-N(1)-(5-phospho-D-ribosyl)acetamidine; 5-amino-1-(5-phospho-D-ribosyl)imidazole; 5-amino-1-(5-phospho-D-ribosyl)imidazole-4-carboxamide; 5-formamido-1-(5-phospho-D-ribosyl)imidazole-4-carboxamide; (2S)-2-[5-amino-1-(5-phospho-beta-D-ribosyl)imidazole-4-carboxamido]succinate; 5-amino-1-(5-O-phosphono-beta-D-ribofuranosyl)-1H-imidazole-4-carboxylic acid; RNA; 2'-deoxy-5'-O-[({[(hydroxyphosphinato)oxy]phosphinato}oxy)phosphinato]adenosine; deoxyribonucleic acid; 2'-deoxyadenosine 5'-(trihydrogen diphosphate); N-(1,2-dicarboxylatoethyl)-5'-O-phosphonatoadenosine; 5'-O-phosphonatoinosine; 5'-O-phosphonatoxanthosine; 5'-O-phosphonatoguanosine; hypoxanthine; xanthine; guanine; guanosine 3'-diphosphate 5'-triphosphate; guanosine 3',5'-bis(trihydrogen diphosphate); 2'-deoxy-5'-O-phosphonatoguanosine; 2'-deoxy-5'-O-[({[(hydroxyphosphinato)oxy]phosphinato}oxy)phosphinato]guanosine; 5'-OO-[({[(hydroxyphosphinato)oxy]phosphinato}oxy)phosphinato]xanthosine; 2'-deoxyguanosine; adenosine 5'-[3-(D-ribofuranos-5-O-yl) diphosphate]; 2'-deoxy-5'-O-phosphonatoadenosine; 2'-deoxyinosine 5'-(trihydrogen diphosphate); 2'-deoxyinosine 5'-(tetrahydrogen triphosphate); dIMP; N-carboxylato-1-(5-O-phosphonato-beta-D-ribofuranosyl)-1H-imidazol-5-amine; D-glucose; thymidine 5'-[3-(6-deoxy-beta-L-mannopyranosyl) diphosphate]; thymidine 5'-[3-(6-deoxy-L-lyxo-hexopyranosyl-4-ulose) diphosphate]; 4,6-Dideoxy-4-oxo-dTDP-D-glucose; thymidine 5'-[3-(alpha-D-glucopyranosyl) diphosphate]; dTTP(3-); (3R,4S,5R)-5-[(1-carboxylatoethenyl)oxy]-4-hydroxy-3-(phosphonatooxy)cyclohex-1-ene-1-carboxylate; 1H-indole; 1-(2-carboxyphenylamino)-1-deoxy-D-ribulose 5-phosphate; N-(2-carboxylatophenyl)-beta-D-ribofuranosylamine 5-phosphate; anthranilate; 1-(2-carboxylato-2-oxoethyl)-4-hydroxycyclohexa-2,5-diene-1-carboxylate; 1-[(2S)-2-azaniumyl-2-carboxylatoethyl]-4-hydroxycyclohexa-2,5-diene-1-carboxylate; rel-(3R,4S,5R)-4,5-dihydroxy-3-(phosphonatooxy)cyclohex-1-ene-1-carboxylate; shikimate; (4S,5R)-4,5-dihydroxy-3-oxocyclohex-1-ene-1-carboxylate; 3-Dehydroquinate; 2-amino-2,3,7-trideoxy-D-lyxo-hept-6-ulosonic acid; D-mannose 6-(dihydrogen phosphate); guanosine 5'-[3-(alpha-D-mannopyranosyl) diphosphate]; guanosine 5'-[3-(6-deoxy-alpha-D-lyxo-hexopyranosyl-4-ulose) diphosphate]; D-fructose 1-(dihydrogen phosphate); D-glyceraldehyde; 6-deoxy-alpha-L-galactopyranose 1-(dihydrogen phosphate); (2S)-2-hydroxypropanal; 5'-O-({[5-(1,2-dithiolan-3-yl)pentanoyl]oxy}phosphinato)adenosine.
Boundary reactions, intracellular, both ways: Apoprotein; Protein N6-(lipoyl)lysine; 5-[(3R)-1,2-dithiolan-3-yl]pentanoic acid; UDP-N-acetylmuramoyl-L-alanyl-D-gamma-glutamyl-meso-2,6-diaminoheptanedioate; D-alanyl-D-alanine; UDP-N-acetylmuramoyl-L-alanyl-D-glutamyl-6-carboxy-L-lysyl-D-alanyl-D-alanine; 1-(5-phospho-D-ribofuranosyl)adenosine 5'-(tetrahydrogen triphosphate); L-Histidinal; L-histidine; (2S)-1-hydroxy-3-(1H-imidazol-4-yl)propan-2-aminium; (2S)-2-azaniumyl-3-(1H-imidazol-4-yl)propyl phosphate; 3-(1H-imidazol-4-yl)-2-oxopropyl phosphate; (2R,3S)-2,3-dihydroxy-3-(1H-imidazol-4-yl)propyl phosphate; 1-(5-phosphoribosyl)-5-[(5-phosphoribosylamino)methylideneamino]imidazole-4-carboxamide; 5-[(5-phospho-1-deoxy-D-ribulos-1-ylimino)methylamino]-1-(5-phospho-D-ribosyl)imidazole-4-carboxamide; 1-(5-phosphoribosyl)-5'-AMP; adenosine 5'-{3-[(3R)-3-hydroxy-2,2-dimethyl-4-oxo-4-({3-oxo-3-[(2-sulfanylethyl)amino]propyl}amino)butyl] diphosphate}; Apo-[acyl-carrier-protein]; adenosine 3',5'-diphosphate; (R)-pantetheine; pantetheine 4'-phosphate; N-{N-[(2R)-2-hydroxy-3,3-dimethyl-4-phosphonatooxybutanoyl]-beta-alanyl}-L-cysteinate; N-[(R)-pantothenoyl]-L-cysteine; 3-[(2R)-2-hydroxy-3,3-dimethyl-4-(phosphonooxy)butanamido]propanoic acid; (R)-pantothenic acid; (R)-pantoate; beta-alanine; 3-methyl-2-oxobutanoic acid; 4-hydroxy-3,3-dimethyl-2-oxobutanoic acid; 2,3-dihydroxy-3-methylbutanoate; 2-hydroxy-2-methyl-3-oxobutanoate; L-valine; D-alanine; UDP-D-galactose; (3-azaniumylpropyl)(5'-deoxyadenosin-5'-yl)(methyl)sulfonium; (4-azaniumylbutyl)(3-azaniumylpropyl)azanium; 5'-deoxy-5'-(methylsulfanyl)adenosine; N,N'-bis(3-ammoniopropyl)butane-1,4-diaminium; 2'-deoxyuridine 5'-(trihydrogen diphosphate); 5'-O-phosphonatouridine; 2'-deoxy-5'-O-phosphonatouridine; thymidine-5'-monophosphate; carbamoyl phosphate; N-carbamoyl-L-aspartic acid; (S)-dihydroorotate; orotate; 2,6-dioxo-3-(5-O-phosphonato-beta-D-ribofuranosyl)-1,2,3,6-tetrahydropyrimidine-4-carboxylate; cytidine 5'-(trihydrogen diphosphate); dCDP; dCTP(3-); 2'-deoxy-5'-O-[({[(hydroxyphosphinato)oxy]phosphinato}oxy)phosphinato]uridine; 2'-deoxy-5'-O-phosphonatocytidine; thymidine 5'-(trihydrogen diphosphate); (2E)-Octadecenoyl-[acp]; Octadecanoyl-[acyl-carrier protein]; 3-Hydroxyoctadecanoyl-[acp]; (3R)-3-Hydroxypalmitoyl-[acyl-carrier protein]; trans-Hexadec-2-enoyl-[acp]; trans-Tetradec-2-enoyl-[acp]; (R)-3-Hydroxydodecanoyl-[acp]; trans-Dodec-2-enoyl-[acp]; (3R)-3-Hydroxydecanoyl-[acyl-carrier protein]; trans-Dec-2-enoyl-[acp]; (3R)-3-Hydroxyoctanoyl-[acyl-carrier protein]; trans-Oct-2-enoyl-[acp]; (R)-3-Hydroxyhexanoyl-[acp]; trans-Hex-2-enoyl-[acp]; (3R)-3-Hydroxybutanoyl-[acyl-carrier protein]; But-2-enoyl-[acyl-carrier protein]; Hexadecanoyl-[acp]; carboxyacetyl-[acyl-carrier protein]; 3-Oxostearoyl-[acp]; acetyl-[acyl-carrier protein]; acetoacetyl-[acyl-carrier protein]; myristoyl-[acyl-carrier protein]; 3-Oxohexadecanoyl-[acp]; lauroyl-[acyl-carrier protein]; 3-Oxotetradecanoyl-[acp]; Decanoyl-[acp]; 3-Oxododecanoyl-[acp]; octanoyl-[acyl-carrier protein]; 3-Oxodecanoyl-[acp]; Hexanoyl-[acp]; 3-Oxooctanoyl-[acp]; Butyryl-[acp]; 3-Oxohexanoyl-[acp]; Holo-[carboxylase]; Carboxybiotin-carboxyl-carrier protein; 2-methylmaleate; (2R,3S)-3-methylmalate; 2-oxobutanoate; L-isoleucine; (3S)-3-methyl-2-oxopentanoate; L-leucine; 4-methyl-2-oxopentanoate; (2R,3R)-2,3-dihydroxy-3-methylpentanoate; (R)-3-hydroxy-3-methyl-2-oxopentanoate; (2S)-2-hydroxy-2-(propan-2-yl)butanedioic acid; (2L)-2-isopropylbut-2-enedioate; (2R,3S)-3-isopropylmalate; (2S)-3-oxo-2-(propan-2-yl)butanedioate; (R)-2,3-dihydroxy-3-methylbutanoate; (S)-2-acetyl-2-hydroxybutanoate; (S)-2-acetolactate; 3-hydroxy-3-methyl-2-oxobutanoic acid; (2R)-2-hydroxy-2-methylbutanedioate; a 1,2-diacylglycerol-3-phosphate; 1-acyl-sn-glycerol 3-phosphate; acyl-CoA; sn-glycerol 3-phosphate; (2R,3S)-2,3,4-trihydroxy-3-methylbutyl phosphate; cytidine 5'-{3-[(2R,3S)-2,3,4-trihydroxy-3-methylbutyl] diphosphate}; 5'-O-[{[{[(2R,3S)-2,4-dihydroxy-3-methyl-3-(phosphinatooxy)butyl]oxy}(hydroxy)phosphinato]oxy}(hydroxy)phosphoryl]cytidine; 2-C-methyl-D-erythritol 2,4-cyclic diphosphate; (2E)-4-hydroxy-3-methylbut-2-en-1-yl trihydrogen diphosphate; 3-methylbut-2-en-1-yl trihydrogen diphosphate; 3-methylbut-3-en-1-yl trihydrogen diphosphate; (2E)-3,7-dimethylocta-2,6-dien-1-yl trihydrogen diphosphate; (2E,6E)-3,7,11-trimethyldodeca-2,6,10-trien-1-yl trihydrogen diphosphate; (2Z,6Z,10Z,14Z,18Z,22Z,26Z,30Z,34E,38E)-3,7,11,15,19,23,27,31,35,39,43-undecamethyltetratetraconta-2,6,10,14,18,22,26,30,34,38,42-undecaen-1-yl trihydrogen diphosphate; (2E,6E,10E)-3,7,11,15-tetramethylhexadeca-2,6,10,14-tetraen-1-yl trihydrogen diphosphate; (2E,6E,10E,14E,18E,22E,26E)-3,7,11,15,19,23,27,31-octamethyldotriaconta-2,6,10,14,18,22,26,30-octaen-1-yl trihydrogen diphosphate; (1->4)-alpha-D-glucopyranan; starch; adenosine 5'-[3-(alpha-D-glucopyranosyl) diphosphate]; (phosphonatooxy)acetate; 1-[(5-amino-2,6-dioxo-1,2,3,6-tetrahydropyrimidin-4-yl)amino]-1-deoxy-D-ribitol; 2-hydroxy-3-oxobutyl dihydrogen phosphate; 1-deoxy-1-(6,7-dimethyl-2,4-dioxo-2H-pteridin-3-id-8(4H)-yl)-D-ribitol; butane-1,4-bis(aminium); uridine 5'-{3-[2-acetamido-3-O-(1-carboxylatoethenyl)-2-deoxy-D-glucopyranosyl] diphosphate}; alpha-D-glucosamine 1-phosphate; 2-acetamido-2-deoxy-alpha-D-glucopyranose 1-(dihydrogen phosphate); 2,5-diamino-6-hydroxy-4-(5-phosphoribosylamino)-pyrimidine; pyridine-2,3-dicarboxylic acid; 2-iminobutanedioate; 6-(5-methyl-2-oxoimidazolidin-4-yl)hexanoate; e(-); 5-[(3aS,4S,6aR)-2-oxohexahydro-1H-thieno[3,4-d]imidazol-4-yl]pentanoate; 7,8-diaminononanoate; 3'-phosphonatoadenosine 5'-{3-[(3R)-4-{[3-({2-[(6-carboxylatohexanoyl)sulfanyl]ethyl}amino)-3-oxopropyl]amino}-3-hydroxy-2,2-dimethyl-4-oxobutyl] diphosphate}; 8-amino-7-oxononanoic acid; L-cysteinylglycine; 2-amino-2-deoxy-alpha-D-glucopyranose 6-(dihydrogen phosphate); N(5)-carbamoyl-L-ornithine; 2-{[{[(4S)-4-azaniumyl-4-carboxylatobutyl]amino}(iminiumyl)methyl]amino}butanedioate; S-(5'-deoxyadenosin-5'-yl)-L-homocysteine; adenosine; (2S)-2-amino-4-sulfanylbutanoic acid; 1,2-dihydroxy-3-oxo-5-methylthiopentene.
Boundary reactions, intracellular, both ways: 4-methylthio-2-oxobutanoate; S-methyl-5-thio-D-ribulose 1-phosphate; 5-(methylsulfanyl)-2,3-dioxopentyl phosphate; S-methyl-5-thio-alpha-D-ribose 1-phosphate; 3-sulfino-L-alanine; 2-oxo-3-sulfinopropanoic acid; erythro-4-hydroxy-L-glutamate; D-4-hydroxy-2-oxoglutarate; D-aspartate; (4R)-4-hydroxy-L-proline; (2S,4R)-4-hydroxy-3,4-dihydro-2H-pyrrole-2-carboxylate; L-ornithine; L-arginine; (2S)-2-amino-5-oxopentanoic acid; (2S)-2-azaniumyl-5-oxo-5-(phosphonatooxy)pentanoate; (2S)-2-acetamidopentanedioic acid; (2S)-2-acetamido-5-oxo-5-(phosphonatooxy)pentanoate; N-Acetyl-L-glutamate 5-semialdehyde; adenine; (trimethylammonio)acetate; N,N-dimethylglycine; pyrroloquinoline quinone; pyrroloquinoline quinol; L-proline; (S)-1-pyrroline-5-carboxylate; 2-oxo-3-sulfanylpropanoate; glutamate; Quinone; Hydroquinone; a CDP-diacylglycerol; 3-(3-sn-phosphatidyl)-sn-glycerol 1-phosphate; 1-(5-O-phosphonato-beta-D-ribofuranosyl)pyridinium-3-carboxylate; deamido-NAD(+); transfer RNA; tRNA containing 6-isopentenyladenosine; UDP-N-acetylmuramoyl-L-alanyl-gamma-D-glutamyl-L-lysine; uridine 5'-(3-{2-acetamido-3-O-[(2R,5R,8S,16S)-8-(4-azaniumylbutyl)-2,13-dicarboxylato-5,16-dimethyl-4,7,10,15,18-pentaoxo-3,6,9,14,17-pentaazaicosan-19-yl]-2-deoxy-D-glucopyranosyl} diphosphate); ditrans,octacis-undecaprenyl phosphate; N-[(4R)-4-({N-[(2R)-2-{[(2R,3R,4R,5S,6R)-3-acetamido-5-hydroxy-6-(hydroxymethyl)-2-({[({[(2Z,6Z,10Z,14Z,18Z,22Z,26Z,30Z,34E,38E)-3,7,11,15,19,23,27,31,35,39,43-undecamethyltetratetraconta-2,6,10,14,18,22,26,30,34,38,42-undecaen-1-yl]oxy}phosphinato)oxy]phosphinato}oxy)tetrahydro-2H-pyran-4-yl]oxy}propanoyl]-L-alanyl}amino)-4-carboxylatobutanoyl]-6-azaniumyl-L-norleucyl-N-[(1R)-1-carboxylatoethyl]-D-alaninamide; N-[(4R)-4-({N-[(2R)-2-{[(2R,3R,4R,5S,6R)-3-acetamido-5-{[(2S,3R,4R,5S,6R)-3-acetamido-4,5-dihydroxy-6-(hydroxymethyl)tetrahydro-2H-pyran-2-yl]oxy}-6-(hydroxymethyl)-2-({[({[(2Z,6Z,10Z,14Z,18Z,22Z,26Z,30Z,34E,38E)-3,7,11,15,19,23,27,31,35,39,43-undecamethyltetratetraconta-2,6,10,14,18,22,26,30,34,38,42-undecaen-1-yl]oxy}phosphinato)oxy]phosphinato}oxy)tetrahydro-2H-pyran-4-yl]oxy}propanoyl]-L-alanyl}amino)-4-carboxylatobutanoyl]-6-azaniumyl-L-norleucyl-N-[(1R)-1-carboxylatoethyl]-D-alaninamide; 4-amino-5-hydroxymethyl-2-methylpyrimidine; (4-amino-2-methylpyrimidin-5-yl)methyl phosphate; (4-amino-2-methylpyrimidin-5-yl)methyl trihydrogen diphosphate; 2-(4-methyl-1,3-thiazol-5-yl)ethyl phosphate; 3-[(4-amino-2-methylpyrimidin-5-yl)methyl]-4-methyl-5-[2-(phosphonooxy)ethyl]-1,3-thiazol-3-ium; 5-amino-6-(5-phospho-D-ribosylamino)uracil; 5-amino-6-(5-phospho-D-ribitylamino)uracil; 1-deoxy-1-(7,8-dimethyl-2,4-dioxo-2H-benzo[g]pteridin-3-id-10(4H)-yl)-D-ribitol; 1-deoxy-1-(7,8-dimethyl-2,4-dioxo-2H-benzo[g]pteridin-3-id-10(4H)-yl)-5-O-phosphonato-D-ribitol; S-adenosyl-4-methylthio-2-oxobutanoate; biotinyl-5'-AMP(1-); Apo-[carboxylase]; N-[4-({[2-amino-5-formyl-4-oxo-3,4,5,6,7,8-hexahydropteridin-6-yl]methyl}amino)benzoyl]-L-glutamic acid; 2-methylserine; S(8)-aminomethyldihydrolipoylprotein; Menaquinone; menaquinol; a 2-demethylmenaquinone; 2-[(2E,7R,11R)-3,7,11,15-tetramethylhexadec-2-en-1-yl]naphthalene-1,4-dione; phylloquinone; phosphatidylglycerol; N(2)-acetyl-L-ornithine; 5'-O-[(propanoyloxy)phosphinato]adenosine; 3'-phosphonatoadenosine 5'-(3-{(3R)-3-hydroxy-2,2-dimethyl-4-oxo-4-[(3-oxo-3-{[2-(propanoylsulfanyl)ethyl]amino}propyl)amino]butyl} diphosphate); propanoate; C15815; Gln-tRNA(Gln); Glu-tRNA(Gln); tRNA(Gln); alpha-(3-methylbut-2-en-1-yl)-omega-{[hydroxy(phosphonooxy)phosphoryl]oxy}poly[(2E)-2-methylbut-2-ene-1,4-diyl]; 4-hydroxybenzoate; 4-Hydroxy-3-polyprenylbenzoate; 2-Polyprenylphenol; 2-Polyprenyl-6-methoxy-1,4-benzoquinone; 2-Polyprenyl-3-methyl-6-methoxy-1,4-benzoquinone; hydrogen sulfurothioate; hydrogensulfite(1-); a ubiquinone; a ubiquinol; 3-(methylthio)propanoate; tRNA(Ile); Ile-tRNA(Ile); tRNA(His); His-tRNA(His); tRNA(Phe); Phe-tRNA(Phe); tRNA(Arg); Arg-tRNA(Arg); tRNA(Cys); Cys-tRNA(Cys); tRNA(Gly); Gly-tRNA(Gly); tRNA(Asp); Asp-tRNA(Asp); tRNA(Ser); Ser-tRNA(Ser); Met-tRNA(Met); tRNA(Val); Val-tRNA(Val); tRNA(Ala); Ala-tRNA(Ala); tRNA(Lys); Lys-tRNA(Lys); tRNA(Leu); Leu-tRNA(Leu); tRNA(Thr); Thr-tRNA(Thr); tRNA(Trp); Trp-tRNA(Trp); fMet-tRNA(fMet); tRNA(Tyr); Tyr-tRNA(Tyr); tRNA(Pro); Pro-tRNA(Pro); Asn-tRNA(Asn); Asp-tRNA(Asn); tRNA(Sec); L-Seryl-tRNA(Sec); 2-iminoacetate; [Enzyme]-cysteine; [Enzyme]-S-sulfanylcysteine; itaconate; 3'-phosphonatoadenosine 5'-{3-[(3R)-4-{[3-({2-[(3-carboxybut-3-enoyl)sulfanyl]ethyl}amino)-3-oxopropyl]amino}-3-hydroxy-2,2-dimethyl-4-oxobutyl] diphosphate}; uridine 5'-[3-(2-acetamido-2-deoxy-D-galactopyranosyl) diphosphate]; UDP-N-acetyl-D-galactosaminuronic acid; S-sulfo-L-cysteine; (2R)-2-azaniumyl-3-sulfonatopropanoate; 2-oxo-3-sulfonatopropanoate; Ethylnitronate; 1-deoxy-1-(7,8-dimethyl-2,4-dioxo-1,3,4,5-tetrahydrobenzo[g]pteridin-10(2H)-yl)-5-O-phosphonato-D-ribitol; acetaldehyde; nicotinamide D-ribonucleotide; 3'-phosphoadenosine 5'-{3-[(3R)-3-hydroxy-2,2-dimethyl-4-oxo-4-{[3-oxo-3-({2-[(3-oxooctadecanoyl)sulfanyl]ethyl}amino)propyl]amino}butyl] dihydrogen diphosphate}; 3'-phosphoadenosine 5'-{3-[(3R)-3-hydroxy-4-{[3-({2-[(3-hydroxyoctadecanoyl)sulfanyl]ethyl}amino)-3-oxopropyl]amino}-2,2-dimethyl-4-oxobutyl] dihydrogen diphosphate}; 4-hydroxy-3-[(2E,6E,10E,14E,18E,22E,26E)-3,7,11,15,19,23,27,31-octamethyldotriaconta-2,6,10,14,18,22,26,30-octaen-1-yl]benzoic acid; 2-octaprenylphenol; 2-methoxy-6-[(2E,6E,10E,14E,18E,22E,26E)-3,7,11,15,19,23,27,31-octamethyldotriaconta-2,6,10,14,18,22,26,30-octaen-1-yl]-1,4-benzoquinone; 3-methyl-6-methoxy-2-all-trans-octaprenyl-1,4-benzoquinone; 2-Methyl-1-hydroxybutyl-ThPP; [Dihydrolipoyllysine-residue (2-methylpropanoyl)transferase] S-(2-methylbutanoyl)dihydrolipoyllysine; (S)-2-Methylbutanoyl-CoA; 3-hydroxy-2-oxopropanoate; Aminofructose 6-phosphate; Iminoerythrose 4-phosphate; pentane-1,5-bis(aminium); Aminopropylcadaverine; R-S-Cysteinylglycine; S-substituted L-cysteine; Undecaprenyl-diphospho-N-acetylmuramoyl-L-alanyl-D-glutamyl-meso-2,6-diaminopimeloyl-D-alanyl-D-alanine; N-acetylmuramoyl-L-alanyl-D-glutamyl-meso-2,6-diaminopimelyl-D-alanyl-D-alanine-diphosphoundecaprenyl-N-acetylglucosamine.
Boundary reactions, intracellular, both ways: (R)-lactate; 5'-O-[acetoxy(hydroxy)phosphoryl]adenosine; (acetyloxy)phosphonic acid; protium(1+).
Boundary reactions, extracellular region, both ways: H2O; H(+); phosphate; dioxidocarbon; citric acid; L-glutamate; beta-D-glucopyranose; alpha-D-glucose; O2; NH4(+); L-alanine; D-glutamate; L-methionine; D-glucose; L-histidine; L-valine; D-alanine; L-isoleucine; L-leucine; L-arginine; L-proline; glutamate; protium(1+).

Subsystem: Transport reactions